Pentose and glucuronate interconversions in Thermoanaerobacter sp. X514
Subsystem of Thermoanaerobacter sp. X514 (ModelSEED/ProjectNotebooks), a genome-scale metabolic model of Thermoanaerobacter sp. X514. It holds 6 reactions and 8 genes.
The model file names no subsystems; reactions are grouped by the subsystem or pathway that their identifiers have in BiGG, VMH, KEGG or MetaCyc, so a group may be only a fragment of its pathway.

1. D-Xylose ketol-isomerase, EC 5.3.1.5
   Xylose ⇌ D-Lyxulose  (cytosol)
   Genes: peg_148

2. ATP:D-xylulose 5-phosphotransferase, EC 2.7.1.17
   D-Lyxulose + ATP ⇌ D-Xylulose5-phosphate + ADP  (cytosol)
   Genes: peg_1866 or peg_149

3. UTP:alpha-D-glucose-1-phosphate uridylyltransferase, EC 2.7.7.9
   UTP + Glucose-1-phosphate ⇌ UDP-glucose + PPi  (cytosol)
   Genes: peg_2182

4. UDPglucose:NAD+ oxidoreductase, EC 1.1.1.22
   UDP-glucose + H2O + 2 NAD ⇌ 2 NADH + UDPglucuronate + 3 H+  (cytosol)
   Genes: peg_2219

5. D-Mannonate:NAD+ 5-oxidoreductase, EC 1.1.1.57
   NAD + D-Mannonate ⇌ D-Fructuronate + NADH + H+  (cytosol)
   Genes: peg_1057

6. D-Altronate hydro-lyase, EC 4.2.1.7
   D-Altronate → H2O + 2-keto-3-deoxygluconate  (cytosol)
   Genes: peg_123 and peg_124

Genes: peg_148, peg_2219, peg_2182, peg_1057, peg_123, peg_124, peg_1866, peg_149